Path2Models BMID000000142724: One carbon pool by folate
Organism: Riemerella anatipestifer (strain ATCC 11845 / DSM 15868 / JCM 9532 / NCTC 11014)
24 reactions and 14 genes.
The model assigns no subsystems; reactions are grouped by the KEGG pathway of their KEGG reaction, so a group may be only a fragment of its pathway. Arrows are two-way because the pipeline did not curate directions.

1. 5,10-Methylenetetrahydrofolate:dUMP C-methyltransferase (MNXR5095_i), EC 2.1.1.45
   (6R)-5,10-methylenetetrahydrofolate + dUMP ⇌ dTMP + dihydrofolate(2-)  (intracellular)
   Genes: RA0C_0840

2. 5,6,7,8-tetrahydrofolate:NAD+ oxidoreductase (MNXR14705_i), EC 1.5.1.3
   H(+) + NADH(2-) + dihydrofolate(2-) ⇌ (6S)-5,6,7,8-tetrahydrofolate + NAD(+)  (intracellular)
   Genes: RA0C_0970

3. dihydrofolate:NAD+ oxidoreductase (MNXR14999_i), EC 1.5.1.3
   H(+) + NADH(2-) + folate ⇌ dihydrofolate(2-) + NAD(+)  (intracellular)
   Genes: RA0C_0970

4. 5,6,7,8-tetrahydrofolate:NADP+ oxidoreductase (MNXR1561_i), EC 1.5.1.3
   H(+) + dihydrofolate(2-) + NADPH ⇌ NADP(+) + (6S)-5,6,7,8-tetrahydrofolate  (intracellular)
   Genes: RA0C_0970

5. dihydrofolate:NADP+ oxidoreductase (MNXR2269_i), EC 1.5.1.3
   H(+) + NADPH + folate ⇌ dihydrofolate(2-) + NADP(+)  (intracellular)
   Genes: RA0C_0970

6. 5-methyltetrahydrofolate:NADP+ oxidoreductase (MNXR3645_i), EC 1.5.1.20, 1.7.99.5
   H(+) + (6R)-5,10-methylenetetrahydrofolate + NADPH ⇌ 5-methyltetrahydrofolate(2-) + NADP(+)  (intracellular)
   Genes: RA0C_2080

7. 5-Methyltetrahydrofolate:L-homocysteine S-methyltransferase (MNXR3495_i), EC 2.1.1.13, 2.1.1.14
   L-methionine zwitterion + (6S)-5,6,7,8-tetrahydrofolate ⇌ homocysteine zwitterion + 5-methyltetrahydrofolate(2-)  (intracellular)
   Genes: RA0C_2078 or RA0C_2079 or RA0C_0735

8. 5-methyltetrahydrofolate:NAD+ oxidoreductase (MNXR3644_i), EC 1.5.1.20
   H(+) + NADH(2-) + (6R)-5,10-methylenetetrahydrofolate ⇌ 5-methyltetrahydrofolate(2-) + NAD(+)  (intracellular)
   Genes: RA0C_2080

9. 5-methyltetrahydrofolate:ferredoxin oxidoreductase (MNXR8683_i), EC 1.5.7.1
   2 H(+) + 2 reduced ferredoxin + (6R)-5,10-methylenetetrahydrofolate ⇌ 2 oxidized ferredoxin + 5-methyltetrahydrofolate(2-)  (intracellular)
   Genes: RA0C_2080

10. 5,6,7,8-tetrahydrofolate:NAD+ oxidoreductase (MNXR14706_i), EC 1.5.1.3
   2 H(+) + 2 NADH(2-) + folate ⇌ (6S)-5,6,7,8-tetrahydrofolate + 2 NAD(+)  (intracellular)
   Genes: RA0C_0970

11. 5,10-methylenetetrahydrofolate:NAD+ oxidoreductase (MNXR3643_i), EC 1.5.1.15, 1.5.1.5
   (6R)-5,10-methylenetetrahydrofolate + NAD(+) ⇌ NADH(2-) + (6R)-5,10-methenyltetrahydrofolate  (intracellular)
   Genes: RA0C_1002

12. R04326 (MNXR15637_i), EC 2.1.2.2
   H2O + N(1)-(5-phospho-D-ribosyl)glycinamide(1-) + (6R)-5,10-methenyltetrahydrofolate ⇌ 2 H(+) + N(2)-formyl-N(1)-(5-phospho-D-ribosyl)glycinamide(2-) + (6S)-5,6,7,8-tetrahydrofolate  (intracellular)
   Genes: RA0C_0399

13. 10-Formyltetrahydrofolate:5'-phosphoribosylglycinamide formyltransferase (MNXR2551_i), EC 2.1.2.2
   H(+) + N(2)-formyl-N(1)-(5-phospho-D-ribosyl)glycinamide(2-) + (6S)-5,6,7,8-tetrahydrofolate ⇌ 10-formyltetrahydrofolate(2-) + N(1)-(5-phospho-D-ribosyl)glycinamide(1-)  (intracellular)
   Genes: RA0C_0399 or RA0C_0423 or RA0C_0490

14. 10-Formyltetrahydrofolate:5'-phosphoribosyl-5-amino-4-imidazolecarboxamide formyltransferase (MNXR588_i), EC 2.1.2.3
   10-formyltetrahydrofolate(2-) + 5-amino-1-(5-phospho-D-ribosyl)imidazole-4-carboxamide(2-) ⇌ 5-formamido-1-(5-phospho-D-ribosyl)imidazole-4-carboxamide(2-) + (6S)-5,6,7,8-tetrahydrofolate  (intracellular)
   Genes: RA0C_0490 or RA0C_0399 or RA0C_0423

15. 5,10-Methylenetetrahydrofolate:glycine hydroxymethyltransferase (MNXR2619_i), EC 2.1.2.1
   (6R)-5,10-methylenetetrahydrofolate + H2O + glycine ⇌ L-serine + (6S)-5,6,7,8-tetrahydrofolate  (intracellular)
   Genes: RA0C_1000 or RA0C_0369

16. S-aminomethyldihydrolipoylprotein:(6S)-tetrahydrofolate aminomethyltransferase (ammonia-forming) (MNXR55550_i), EC 2.1.2.10
   NH4(+) + dihydrolipoylprotein + (6R)-5,10-methylenetetrahydrofolate ⇌ (6S)-5,6,7,8-tetrahydrofolate + S(8)-aminomethyldihydrolipoylprotein  (intracellular)
   Genes: RA0C_0369 or RA0C_1000

17. 10-Formyltetrahydrofolate:L-methionyl-tRNA N-formyltransferase (MNXR55425_i), EC 2.1.2.9
   (6S)-5,6,7,8-tetrahydrofolate + N-formylmethionyl-tRNA(fMet) ⇌ 10-formyltetrahydrofolate(2-) + Met-tRNA(Met)  (intracellular)
   Genes: RA0C_0865

18. 5,10-Methenyltetrahydrofolate 5-hydrolase (decyclizing) (MNXR3641_i), EC 3.5.4.9, 6.3.4.3
   H2O + (6R)-5,10-methenyltetrahydrofolate ⇌ H(+) + 10-formyltetrahydrofolate(2-)  (intracellular)
   Genes: RA0C_1002

19. Formate:tetrahydrofolate ligase (ADP-forming) (MNXR2319_i), EC 3.5.4.9, 6.3.4.3
   ATP + formate + (6S)-5,6,7,8-tetrahydrofolate ⇌ 10-formyltetrahydrofolate(2-) + ADP + phosphate  (intracellular)
   Genes: RA0C_0423 or RA0C_0399 or RA0C_0490

20. 5,6,7,8-tetrahydrofolate:NADP+ oxidoreductase (MNXR14707_i), EC 1.5.1.3
   2 H(+) + 2 NADPH + folate ⇌ 2 NADP(+) + (6S)-5,6,7,8-tetrahydrofolate  (intracellular)
   Genes: RA0C_0970

21. 5,10-methylenetetrahydrofolate:NADP+ oxidoreductase (MNXR3642_i), EC 1.5.1.5
   (6R)-5,10-methylenetetrahydrofolate + NADP(+) ⇌ (6R)-5,10-methenyltetrahydrofolate + NADPH  (intracellular)
   Genes: RA0C_1002

22. 5-Formyltetrahydrofolate cyclo-ligase (ADP-forming) (MNXR55443_i), EC 6.3.3.2
   H(+) + ATP + 5-Formyltetrahydrofolate ⇌ H(+) + (6R)-5,10-methenyltetrahydrofolate + ADP + phosphate  (intracellular)
   Genes: RA0C_1218

23. S-Aminomethyldihydrolipoylprotein:(6S)-tetrahydrofolate aminomethyltransferase (ammonia-forming) (MNXR55428_i), EC 2.1.2.10
   H2O + (6R)-5,10-methenyltetrahydrofolate ⇌ H(+) + 5-Formyltetrahydrofolate  (intracellular)
   Genes: RA0C_0369

24. 5,10-Methylenetetrahydrofolate:D-alanine 2-hydroxymethyltransferase (MNXR14750_i), EC 2.1.2.7
   D-alanine zwitterion + (6R)-5,10-methylenetetrahydrofolate + H2O ⇌ 2-methylserine zwitterion + (6S)-5,6,7,8-tetrahydrofolate  (intracellular)
   Genes: RA0C_0369 or RA0C_1000

Genes: RA0C_0399, RA0C_0423, RA0C_0490, RA0C_0840, RA0C_1000, RA0C_0369, RA0C_2078, RA0C_2079, RA0C_0735, RA0C_0970, RA0C_2080, RA0C_1002, RA0C_1218, RA0C_0865